Chloroalkane and chloroalkene degradation in Veillonella atypica (metagenomic species pangenome msp_0884)
Subsystem of Gut microbiome atlas model msp_0884, a genome-scale metabolic model of Veillonella atypica (metagenomic species pangenome msp_0884). It holds 8 reactions.
The model file names no subsystems; reactions are grouped by the subsystem or pathway that their identifiers have in BiGG, VMH, KEGG or MetaCyc, so a group may be only a fragment of its pathway.

1. 1,2-Dichloroethane halidohydrolase (rxn03596), EC 3.8.1.5
   H2O + Dutch liquid <-> H+ + Cl- + 2-Chloroethanol  (cytosol)

2. trans-1,3-Dichloropropene chlorohydrolase (rxn03668), EC 3.8.1.5
   H2O + trans-1,3-Dichloropropene <-> H+ + Cl- + trans-3-Chloro-2-propene-1-ol  (cytosol)

3. cis-1,3-Dichloropropene chlorohydrolase (rxn03669), EC 3.8.1.5
   H2O + cis-1,3-Dichloropropene <-> H+ + Cl- + cis-3-Chloro-2-propene-1-ol  (cytosol)

4. cis-3-Chloro-2-propene-1-ol:NAD+ oxidoreductase (rxn14089), EC 1.1.1.1
   NAD + cis-3-Chloro-2-propene-1-ol <-> NADH + H+ + cis-3-Chloroallyl aldehyde  (cytosol)

5. rxn06890, EC 1.2.1.3
   H2O + cis-3-Chloroallyl aldehyde -> 3 H+ + cis-3-Chloroacrylic acid  (cytosol)

6. trans-3-Chloro-2-propene-1-ol:NAD+ oxidoreductase (rxn14054), EC 1.1.1.1
   NAD + trans-3-Chloro-2-propene-1-ol <-> NADH + H+ + 3-Chloroallyl aldehyde  (cytosol)

7. rxn03552, EC 1.2.1.3
   H2O + 3-Chloroallyl aldehyde -> 3 H+ + trans-3-Chloroacrylic acid  (cytosol)

8. Chloroacetaldehyde:NAD+ oxidoreductase (rxn03598), EC 1.2.1.3
   H2O + NAD + 2-Chloroethanal -> NADH + 2 H+ + Chloroacetic acid  (cytosol)